One subsystem of 1981510.4 (emmamglass/ProbioticsAndWomensHealth), a genome-scale metabolic model of Monoglobus pectinilyticus: 17 reactions and 22 genes.
The model file names no subsystems; reactions are grouped by the subsystem or pathway that their identifiers have in BiGG, VMH, KEGG or MetaCyc, so a group may be only a fragment of its pathway.
The model names genes by KEGG entries, such as rim:ROI_01790. These are probably homologs, not this organism's own genes.

- 3-Mercaptolactate + NAD <=> Mercaptopyruvate + NADH + H+ in the cytosol. 3-Mercaptolactate:NAD+ oxidoreductase (EC 1.1.1.27), encoded by rim:ROI_01790.
- S-Ribosylhomocysteine => N-(3-Oxododecanoyl)homoserine lactone + Homocysteine in the cytosol. S-(5-deoxy-D-ribos-5-yl)-L-homocysteine homocysteine-lyase[(4S)-4,5-dihydroxypentan-2,3-dione-forming] (EC 4.4.1.21), encoded by ere:EUBREC_2602.
- 5-Methyltetrahydrofolate + Homocysteine <=> Tetrahydrofolate + L-Methionine in the cytosol. 5-Methyltetrahydrofolate:L-homocysteine S-methyltransferase (EC 2.1.1.13), encoded by eel:EUBELI_01383 or cad:Curi_c25320.
- L-Methionine + H2O => NH3 + 2-Oxobutyrate + MTTL in the cytosol. L-Methionine methanethiol-lyase (deaminating) (EC 4.4.1.11), encoded by aep:AMC99_00610.
- H2O + ATP + L-Methionine => Phosphate + PPi + S-Adenosyl-L-methionine + H+ in the cytosol. Methionine Adenosyltransferase (EC 2.5.1.6), encoded by ccl:Clocl_0130.
- DNA cytosine + S-Adenosyl-L-methionine <=> DNA 5-methylcytosine + S-Adenosyl-homocysteine + H+ in the cytosol. DNA (cytosine-5-)-methyltransferase (EC 2.1.1.37), encoded by ank:AnaeK_3948 or sgq:SGLAD_v1c04160 or echg:FY206_05140 or aarg:Aargi30884_20100 or ral:Rumal_2514 or blau:DQQ01_14690.
- S-Adenosyl-L-methionine + H+ => S-Adenosylmethioninamine + CO2 in the cytosol. Adenosylmethionine Decarboxylase (EC 4.1.1.50), encoded by cbut:ATN24_14680.
- Putrescine + S-Adenosylmethioninamine <=> Spermidine + H+ + 5-Methylthioadenosine in the cytosol. Putrescine Aminopropyltransferase (EC 2.5.1.16), encoded by aoe:Clos_0384.
- Spermine + H+ + 5-Methylthioadenosine <=> Spermidine + S-Adenosylmethioninamine in the cytosol. S-Adenosylmethioninamine:Spermidine 3-Aminopropyltransferase (EC 2.5.1.16, 2.5.1.22), encoded by aoe:Clos_0384.
- Acetyl-CoA + L-Serine <=> CoA + O-Acetyl-L-serine in the cytosol. Serine Acetyltransferase (EC 2.3.1.30), encoded by ccel:CCDG5_1683.
- H2S + O-Acetyl-L-serine => Acetate + L-Cysteine in the cytosol. Cysteine Synthase (EC 2.5.1.47, 2.5.1.65), encoded by acel:acsn021_42730 or acel:acsn021_34500.
- H2O + L-Cysteine => NH3 + Pyruvate + H+ + H2S in the cytosol. L-Cysteine Hydrogen-Sulfide-Lyase (Deaminating; Pyruvate-Forming) (EC 4.1.99.1, 4.4.1.1, 4.4.1.28), encoded by tta:Theth_1508.
- L-Cystine + H2O <=> Thiocysteine + NH3 + Pyruvate in the cytosol. L-Cystine L-Cysteine-Lyase (Deaminating) (EC 4.4.1.1, 4.4.1.8), encoded by tta:Theth_1508.
- H2S + O-Acetyl-L-homoserine => Homocysteine + Acetate in the cytosol. O-Acetyl-L-Homoserine:Hydrogen Sulfide S-(3-Amino-3-Carboxypropyl)Transferase (EC 2.5.1.49, 4.2.99.10), encoded by bis:DXK01_021635 or tpi:TREPR_0229 or cmiu:B1H56_02320.
- (2R)-2-azaniumyl-4-{[(2R)-2-azaniumyl-2-carboxylatoethyl]sulfanyl}butanoate + H2O => NH3 + Pyruvate + Homocysteine in the cytosol. Beta-cystathionase (EC 4.4.1.8), encoded by tta:Theth_1508.
- Succinyl-CoA + L-Homoserine => O-Succinyl-L-homoserine + CoA in the cytosol. Homoserine O-Succinyltransferase (EC 2.3.1.46), encoded by phx:KGNDJEFE_00193.
- Acetyl-CoA + L-Homoserine => CoA + O-Acetyl-L-homoserine in the cytosol. Acetyl-CoA:L-homoserine O-acetyltransferase (EC 2.3.1.31), encoded by phx:KGNDJEFE_00193.

Genes: aep:AMC99_00610, bis:DXK01_021635, tpi:TREPR_0229, cmiu:B1H56_02320, ank:AnaeK_3948, sgq:SGLAD_v1c04160, echg:FY206_05140, aarg:Aargi30884_20100, ral:Rumal_2514, blau:DQQ01_14690, eel:EUBELI_01383, cad:Curi_c25320, rim:ROI_01790, ccl:Clocl_0130, ere:EUBREC_2602, acel:acsn021_42730, acel:acsn021_34500, cbut:ATN24_14680, ccel:CCDG5_1683, tta:Theth_1508, aoe:Clos_0384, phx:KGNDJEFE_00193

Subsystem: Cysteine and methionine metabolism